output_orthofinder_from_IAI1 (PaulineGHG/aucomana): NAD salvage pathway II (PNC IV cycle)
Organism: an organism or community that the file does not name
4 reactions and 3 genes.

reaction | equation | compartment | EC | gene rule | PMID
NADH pyrophosphatase | NAD+ + H2O -> AMP + β-nicotinamide D-ribonucleotide + 2 H+ | cytosol | - | UTI89_C3823 | -
nicotinic acid mononucleotide adenylyltransferase, NAD(P)-dependent | β-nicotinate D-ribonucleotide + ATP + H+ -> nicotinate adenine dinucleotide + diphosphate | cytosol | - | UTI89_C0642 | -
NAD synthetase, NH3/glutamine-dependent | ATP + L-glutamine + nicotinate adenine dinucleotide + H2O -> H+ + L-glutamate + AMP + diphosphate + NAD+ | cytosol | - | UTI89_C1934 | -
NAD synthetase, NH3/glutamine-dependent | nicotinate adenine dinucleotide + ammonium + ATP -> H+ + AMP + diphosphate + NAD+ | cytosol | - | UTI89_C1934 | -

Genes: UTI89_C1934, UTI89_C3823, UTI89_C0642